Valine, leucine and isoleucine degradation in Thiobacillus denitrificans ATCC 25259
Subsystem of Thiobacillus denitrificans ATCC 25259 (ModelSEED/ProjectNotebooks), a genome-scale metabolic model of Thiobacillus denitrificans ATCC 25259. It holds 3 reactions and 1 gene.
The model file names no subsystems; reactions are grouped by the subsystem or pathway that their identifiers have in BiGG, VMH, KEGG or MetaCyc, so a group may be only a fragment of its pathway.

reaction | equation | compartment | EC | gene rule | PMID
rxn00903: L-Valine:2-oxoglutarate aminotransferase | 2-Oxoglutarate + L-Valine ⇌ 3-Methyl-2-oxobutanoate + L-Glutamate | cytosol | 2.6.1.42, 2.6.1.6 | peg_2330 | -
rxn00806: L-Leucine:2-oxoglutarate aminotransferase | 2-Oxoglutarate + L-Leucine ⇌ 4MOP + L-Glutamate | cytosol | 2.6.1.42, 2.6.1.6, 2.6.1.67 | peg_2330 | -
rxn01575: L-Isoleucine:2-oxoglutarate aminotransferase | 2-Oxoglutarate + L-Isoleucine ⇌ 3MOP + L-Glutamate | cytosol | 2.6.1.42 | peg_2330 | -